Path2Models BMID000000141658: Glutathione metabolism
Organism: Pseudomonas fulva (strain 12-X)
19 reactions and 35 genes.
The model assigns no subsystems; reactions are grouped by the KEGG pathway of their KEGG reaction, so a group may be only a fragment of its pathway. Arrows are two-way because the pipeline did not curate directions.

1. D-glucose-6-phosphate:NADP+ 1-oxidoreductase (MNXR2456_i), EC 1.1.1.49
   H(+) + 6-O-phosphono-D-glucono-1,5-lactone + NADPH <=> NADP(+) + beta-D-glucose 6-phosphate(2-)  (intracellular)
   Genes: Psefu_2069 or Psefu_4462 or MetaCyc_GHQV_2099_MONOMER or MetaCyc_GHQV_4542_MONOMER
   KEGG R00835, R02736

2. Isocitrate:NADP+ oxidoreductase (decarboxylating) (MNXR31729_i), EC 1.1.1.42
   CO(2) + 2-oxoglutarate + NADPH <=> NADP(+) + isocitrate(3-)  (intracellular)
   Genes: Psefu_2325
   KEGG R00267

3. glutathione:NADP+ oxidoreductase (MNXR2826_i), EC 1.6.4.2, 1.8.1.7
   H(+) + glutathione disulfide(2-) + NADPH <=> NADP(+) + 2 glutathione  (intracellular)
   Genes: Psefu_2418 or MetaCyc_GHQV_2451_MONOMER
   KEGG R00115

4. glutathione:hydrogen-peroxide oxidoreductase (MNXR2828_i), EC 1.11.1.9
   hydrogen peroxide + 2 glutathione <=> glutathione disulfide(2-) + 2 H2O  (intracellular)
   Genes: Psefu_1887 or Psefu_2691 or Psefu_3373 or MetaCyc_GHQV_1917_MONOMER
   KEGG R00274

5. glutathione:lipid-hydroperoxide oxidoreductase (MNXR59453_i), EC 1.11.1.12
   lipid + glutathione disulfide(2-) + 2 H2O <=> alkyl hydroperoxide + 2 glutathione  (intracellular)
   Genes: MetaCyc_GHQV_1917_MONOMER
   KEGG R03167

6. gamma-L-glutamyl-L-cysteine:glycine ligase (ADP-forming) (MNXR2832_i), EC 6.3.2.3
   H(+) + glutathione + ADP + phosphate <=> glycine + ATP + L-gamma-glutamyl-L-cysteinate(1-)  (intracellular)
   Genes: Psefu_0319 or MetaCyc_GHQV_325_MONOMER
   KEGG R00497

7. L-glutamate:L-cysteine gamma-ligase (ADP-forming) (MNXR32879_i), EC 6.3.2.2
   H(+) + L-gamma-glutamyl-L-cysteinate(1-) + ADP + phosphate <=> ATP + L-cysteine zwitterion + L-glutamate  (intracellular)
   Genes: Psefu_4038 or MetaCyc_GHQV_4116_MONOMER
   KEGG R00894

8. L-cysteinylglycine dipeptidase (MNXR718_i), EC 3.4.11.1, 3.4.11.2, 3.4.11.23, 3.4.13.-, 3.4.13.18, 3.4.13.3
   H2O + L-cysteinylglycine <=> glycine + L-cysteine zwitterion  (intracellular)
   Genes: Psefu_1828 or Psefu_3318 or MetaCyc_GHQV_3388_MONOMER
   KEGG R00899

9. R04951 (MNXR15854_i), EC 3.4.11.1, 3.4.11.2, 3.4.11.23, 3.4.13.-
   H2O + R-S-Cysteinylglycine <=> S-alkyl-L-cysteine + glycine  (intracellular)
   Genes: Psefu_1828 or Psefu_3318
   KEGG R04951

10. (5-Glutamyl)-peptide:amino-acid 5-glutamyltransferase (MNXR48635_i), EC 2.3.2.2
   H2O + R-S-Glutathione <=> H(+) + R-S-Cysteinylglycine + L-glutamate  (intracellular)
   Genes: Psefu_0168 or Psefu_0795 or Psefu_4388
   KEGG R03916

11. glutathione gamma-glutamylaminopeptidase (MNXR31648_i), EC 2.3.2.2, 3.4.11.4, 3.4.19.13
   H2O + glutathione <=> L-cysteinylglycine + L-glutamate  (intracellular)
   Genes: Psefu_0168 or Psefu_0795 or Psefu_4388
   KEGG R00494

12. glutathione:L-amino-acid 5-glutamyltransferase (MNXR54737_i), EC 2.3.2.2
   H(+) + an L-amino acid + glutathione <=> 5-L-glutamyl amino acid + L-cysteinylglycine  (intracellular)
   Genes: Psefu_0168 or Psefu_0795 or Psefu_4388 or MetaCyc_GHQV_168_MONOMER or MetaCyc_GHQV_812_MONOMER or MetaCyc_GHQV_4468_MONOMER
   KEGG R01262

13. (5-L-Glutamyl)-L-amino-acid 5-glutamyltransferase (cyclizing) (MNXR54280_i), EC 2.3.2.4
   H(+) + an L-amino acid + 5-oxo-L-prolinate <=> 5-L-glutamyl amino acid  (intracellular)
   KEGG R03749

14. 5-oxo-L-proline amidohydrolase (ATP-hydrolysing) (MNXR33124_i), EC 3.5.2.9
   2 H2O + ATP + 5-oxo-L-prolinate <=> H(+) + ADP + L-glutamate + phosphate  (intracellular)
   KEGG R00251

15. RX:glutathione R-transferase (MNXR51629_i), EC 2.5.1.18
   hexyl group + R-S-Glutathione <=> glutathione + RX  (intracellular)
   Genes: Psefu_0355 or Psefu_0394 or Psefu_1411 or Psefu_2231 or Psefu_2783 or Psefu_2985 or Psefu_3153 or Psefu_3554
   KEGG R03522

16. 6-phospho-D-gluconate:NADP+ 2-oxidoreductase (decarboxylating) (MNXR2793_i), EC 1.1.1.-, 1.1.1.44
   CO(2) + D-ribulose 5-phosphate(2-) + NADPH <=> 6-phosphonatooxy-D-gluconate + NADP(+)  (intracellular)
   KEGG R01528

17. 6-phospho-D-gluconate:NADP+ 2-oxidoreductase (MNXR4191_i), EC 1.1.1.43
   H(+) + 6-phospho-2-dehydro-D-gluconate(3-) + NADPH <=> 6-phosphonatooxy-D-gluconate + NADP(+)  (intracellular)
   Genes: MetaCyc_GHQV_566_MONOMER
   KEGG R02034

18. L-ornithine carboxy-lyase (putrescine-forming) (MNXR3986_i), EC 4.1.1.17
   H(+) + L-ornithinium(1+) <=> putrescine + CO(2)  (intracellular)
   Genes: Psefu_0722 or MetaCyc_GHQV_739_MONOMER
   KEGG R00670

19. S-adenosylmethioninamine:spermidine 3-aminopropyltransferase (MNXR4895_i), EC 2.5.1.16, 2.5.1.22
   H(+) + 5'-S-methyl-5'-thioadenosine + spermine(4+) <=> spermidine(3+) + S-adenosylmethioninaminium  (intracellular)
   KEGG R02869